alpha-Linolenic acid metabolism in Firmicutes bacterium CAG:103 (metagenomic species pangenome msp_0654)
Subsystem of Gut microbiome atlas model msp_0654, a genome-scale metabolic model of Firmicutes bacterium CAG:103 (metagenomic species pangenome msp_0654). It holds 3 reactions.
The model file names no subsystems; reactions are grouped by the subsystem or pathway that their identifiers have in BiGG, VMH, KEGG or MetaCyc, so a group may be only a fragment of its pathway.

reaction | equation | compartment | EC | gene rule | PMID
rxn07679 | H2O + trans-2-Enoyl-OPC8-CoA → 3-Hydroxy-OPC8-CoA | cytosol | 4.2.1.17, 4.2.1.74 | - | -
rxn07683 | H2O + trans-2-Enoyl-OPC6-CoA → 3-Hydroxy-OPC6-CoA | cytosol | 4.2.1.17, 4.2.1.74 | - | -
rxn07687 | H2O + trans-2-Enoyl-OPC4-CoA → 3-Hydroxy-OPC4-CoA | cytosol | 4.2.1.17, 4.2.1.74 | - | -